MGYG000315127.gff (ParkinsonLab/ChickenGIT_modeling): ethanol degradation II
Organism: an organism or community that the file does not name
43 reactions and 2 genes.

1. 2,5-dioxopentanoate:NADP+ 5-oxidoreductase (rxn00196_c0), EC 1.2.1.3, 1.1.1.70
   H2O + NADP + 2,5-Dioxopentanoate <=> 2 H+ + NADPH + 2-Oxoglutarate  (cytosol)
   Genes: MGYG000315127_13_36940_38364

2. Ethanol:NAD+ oxidoreductase (rxn00543_c0), EC 1.1.1.1
   NAD + Ethanol <=> H+ + NADH + Acetaldehyde  (cytosol)
   Genes: MGYG000315127_13_34550_35692

3. Acetaldehyde:NAD+ oxidoreductase (rxn00506_c0), EC 1.2.1.3, 1.1.1.70
   H2O + NAD + Acetaldehyde => 2 H+ + NADH + Acetate  (cytosol)
   Genes: MGYG000315127_13_36940_38364

4. Acetate:CoA ligase (AMP-forming) (rxn00175_c0), EC 6.2.1.1
   ATP + CoA + Acetate => PPi + H+ + AMP + Acetyl-CoA  (cytosol)

5. ATP:acetate adenylyltransferase (rxn00226_c0), EC 6.2.1.1
   ATP + Acetate => PPi + Acetyl adenylate  (cytosol)

6. acetyl adenylate:CoA acetyltransferase (rxn00176_c0), EC 6.2.1.1
   CoA + Acetyl adenylate => H+ + AMP + Acetyl-CoA  (cytosol)

7. 3-aminopropanal:NAD+ oxidoreductase (rxn00653_c0), EC 1.2.1.19, 1.5.1.35
   2 H+ + NADH + beta-Alanine <=> H2O + NAD + 3-Aminopropanal  (cytosol)
   Genes: MGYG000315127_13_36940_38364

8. Glycerol:NAD+ oxidoreductase (rxn00763_c0), EC 1.1.1.1
   NAD + Glycerol <=> H+ + NADH + D-Glyceraldehyde  (cytosol)
   Genes: MGYG000315127_13_34550_35692

9. D-Glyceraldehyde:NAD+ oxidoreductase (rxn01286_c0), EC 1.2.1.3, 1.1.1.70
   H2O + NAD + D-Glyceraldehyde => 2 H+ + NADH + Glycerate  (cytosol)
   Genes: MGYG000315127_13_36940_38364

10. 4-Aminobutyraldehyde:NAD+ oxidoreductase (rxn01459_c0), EC 1.2.1.3, 1.1.1.70
   H2O + NADP + 4-Aminobutanal => 2 H+ + NADPH + GABA  (cytosol)
   Genes: MGYG000315127_13_36940_38364

11. Retinol:NAD+ oxidoreductase (rxn01530_c0), EC 1.1.1.1
   NAD + Retinol <=> H+ + NADH + Retinal  (cytosol)
   Genes: MGYG000315127_13_34550_35692

12. Propane-1,3-diol:NAD+ 1-oxidoreductase (rxn01710_c0), EC 1.1.1.202
   H+ + NADH + Propanal <=> NAD + Optal  (cytosol)
   Genes: MGYG000315127_13_34550_35692

13. 4-aminobutanal:NAD+ 1-oxidoreductase (rxn01851_c0), EC 1.2.1.19, 1.5.1.35
   H2O + NAD + 4-Aminobutanal => 2 H+ + NADH + GABA  (cytosol)
   Genes: MGYG000315127_13_36940_38364

14. Phenylethylalcohol:NAD+ oxidoreductase (rxn01902_c0), EC 1.1.1.1
   NAD + 2-phenylethanol <=> H+ + NADH + alpha-Tolualdehyde  (cytosol)
   Genes: MGYG000315127_13_34550_35692

15. Indole-3-acetaldehyde:NAD+ oxidoreductase (rxn01937_c0), EC 1.2.1.3, 1.1.1.70
   H2O + NAD + Indoleacetaldehyde <=> 2 H+ + NADH + Indoleacetate  (cytosol)
   Genes: MGYG000315127_13_36940_38364

16. 2-Propyn-1-al:NAD+ oxidoreductase (rxn02106_c0), EC 1.2.1.3, 1.1.1.70
   H2O + NAD + 2-Propyn-1-al <=> 2 H+ + NADH + Propynoate  (cytosol)
   Genes: MGYG000315127_13_36940_38364

17. D-Glucuronolactone:NAD+ oxidoreductase (rxn02122_c0), EC 1.2.1.3, 1.1.1.70
   2 H2O + NAD + Glucurone => 3 H+ + NADH + D-Glucarate  (cytosol)
   Genes: MGYG000315127_13_36940_38364

18. 4-Trimethylammoniobutanal:NAD+ 1-oxidoreductase (rxn02350_c0), EC 1.2.1.3, 1.1.1.70
   H2O + NAD + 4-Trimethylammoniobutanal <=> 2 H+ + NADH + gamma-butyrobetaine  (cytosol)
   Genes: MGYG000315127_13_36940_38364

19. 3,4-Dihydroxyphenylacetaldehyde:NAD+ oxidoreductase (rxn02364_c0), EC 1.2.1.3, 1.1.1.70
   H2O + NAD + Protocatechuatealdehyde <=> 2 H+ + NADH + Homoprotocatechuate  (cytosol)
   Genes: MGYG000315127_13_36940_38364

20. (S)-Methylmalonate semialdehyde:NAD+ oxidoreductase (rxn02729_c0), EC 1.2.1.3, 1.1.1.70
   H2O + NAD + 3-Oxo-2-methylpropanoate <=> 2 H+ + NADH + Methylmalonate  (cytosol)
   Genes: MGYG000315127_13_36940_38364

21. Imidazole acetaldehyde:NAD+ oxidoreductase (rxn02853_c0), EC 1.2.1.3, 1.1.1.70
   H2O + NAD + Imidazole acetaldehyde <=> 2 H+ + NADH + 4-Imidazoleacetate  (cytosol)
   Genes: MGYG000315127_13_36940_38364

22. 4-Hydroxyphenylethanol:NAD+ oxidoreductase (rxn02996_c0), EC 1.1.1.1
   NAD + Tyrosol <=> H+ + NADH + 4-Hydroxyphenylacetaldehyde  (cytosol)
   Genes: MGYG000315127_13_34550_35692

23. rxn03282 (rxn03282_c0), EC 1.1.1.1
   NAD + 5beta-Cholestane-3alpha,7alpha,26-triol <=> H+ + NADH + 3alpha,7alpha-Dihydroxy-5beta-cholestan-26-al  (cytosol)
   Genes: MGYG000315127_13_34550_35692

24. 3alpha,7alpha-Dihydroxy-5beta-cholestan-26-al:NAD+ oxidoreductase (rxn03106_c0), EC 1.2.1.3, 1.1.1.70
   H2O + NAD + 3alpha,7alpha-Dihydroxy-5beta-cholestan-26-al <=> 2 H+ + NADH + 3alpha,7alpha-Dihydroxy-5beta-cholestanate  (cytosol)
   Genes: MGYG000315127_13_36940_38364

25. 3,4-Dihydroxyphenylethyleneglycol:NAD+ oxidoreductase (rxn03333_c0), EC 1.1.1.1
   NAD + 3,4-Dihydroxyphenylethyleneglycol <=> H+ + NADH + 3,4-Dihydroxymandelaldehyde  (cytosol)
   Genes: MGYG000315127_13_34550_35692

26. 3,4-Dihydroxymandelaldehyde:NAD+ oxidoreductase (rxn03335_c0), EC 1.2.1.3, 1.1.1.70
   H2O + NAD + 3,4-Dihydroxymandelaldehyde <=> 2 H+ + NADH + Dihydroxymandelic acid  (cytosol)
   Genes: MGYG000315127_13_36940_38364

27. 3-Methoxy-4-hydroxyphenylglycolaldehyde:NAD+ oxidoreductase (rxn03343_c0), EC 1.2.1.3, 1.1.1.70
   H2O + NAD + 3-Methoxy-4-hydroxyphenylglycolaldehyde <=> 2 H+ + NADH + Vanillylmandelic acid  (cytosol)
   Genes: MGYG000315127_13_36940_38364

28. 5-Hydroxyindoleacetaldehyde:NAD+ oxidoreductase (rxn03354_c0), EC 1.2.1.3, 1.1.1.70
   H2O + NAD + 5-Hydroxyindoleacetaldehyde <=> 2 H+ + NADH + 5-Hydroxyindoleacetate  (cytosol)
   Genes: MGYG000315127_13_36940_38364

29. N4-Acetylaminobutanal:NAD+ oxidoreductase (rxn03423_c0), EC 1.2.1.3, 1.1.1.70
   H2O + NAD + N4-Acetylaminobutanal <=> 2 H+ + NADH + 4-Acetamidobutanoate  (cytosol)
   Genes: MGYG000315127_13_36940_38364

30. Chloroacetaldehyde:NAD+ oxidoreductase (rxn03598_c0), EC 1.2.1.3, 1.1.1.70
   H2O + NAD + 2-Chloroethanal <=> 2 H+ + NADH + Chloroacetic acid  (cytosol)
   Genes: MGYG000315127_13_36940_38364

31. 3-Methylbutanol:NAD(P) oxidoreductase (rxn03955_c0), EC 1.1.1.1
   NAD + Isoamyl alcohol <=> H+ + NADH + 3-Methylbutanal  (cytosol)
   Genes: MGYG000315127_13_34550_35692

32. Aldehyde:NAD+ oxidoreductase (rxn04234_c0), EC 1.2.1.3, 1.1.1.70
   H2O + NAD + Perillaldehyde <=> 2 H+ + NADH + Perillic acid  (cytosol)
   Genes: MGYG000315127_13_36940_38364

33. 1-hydroxymethylnaphthalene:NAD+ oxidoreductase (rxn04726_c0), EC 1.1.1.1
   NAD + 1-Naphthalenemethanol <=> H+ + NADH + 1-Naphthaldehyde  (cytosol)
   Genes: MGYG000315127_13_34550_35692

34. (2-naphthyl)methanol:NAD+ oxidoreductase (rxn04736_c0), EC 1.1.1.1
   NAD + (2-Naphthyl)methanol <=> H+ + NADH + 2-Naphthaldehyde  (cytosol)
   Genes: MGYG000315127_13_34550_35692

35. Trichloroethanol:NAD+ oxidoreductase (rxn04908_c0), EC 1.1.1.1
   H+ + NADH + Chloral hydrate => H2O + NAD + Trichloroethanol  (cytosol)
   Genes: MGYG000315127_13_34550_35692

36. 1-octanal dehydrogenase (NAD+) (rxn09975_c0), EC 1.2.1.3, 1.1.1.70
   H2O + NAD + octanal <=> 2 H+ + NADH + octanoate  (cytosol)
   Genes: MGYG000315127_13_36940_38364

37. fatty aldehyde dehydrogenase (rxn19124_c0), EC 1.2.1.3, 1.1.1.70
   H2O + NAD + 1-Octanal <=> 2 H+ + NADH + octanoate  (cytosol)
   Genes: MGYG000315127_13_36940_38364

38. alcophosphamide:NAD+ oxidoreductase (rxn11809_c0), EC 1.1.1.1
   H+ + NADH + Aldophosphamide <=> NAD + Alcophosphamide  (cytosol)
   Genes: MGYG000315127_13_34550_35692

39. 2-phenyl-1,3-propanediol monocarbamate:NAD+ oxidoreductase (rxn11834_c0), EC 1.1.1.1
   NAD + 2-Phenyl-1,3-propanediol monocarbamate <=> H+ + NADH + 3-Carbamoyl-2-phenylpropionaldehyde  (cytosol)
   Genes: MGYG000315127_13_34550_35692

40. 4-hydroxy-5-phenyltetrahydro-1,3-oxazin-2-one:NAD+ oxidoreductase (rxn11838_c0), EC 1.1.1.1
   NAD + 4-Hydroxy-5-phenyltetrahydro-1,3-oxazin-2-one <=> H+ + NADH + 5-Phenyl-1,3-oxazinane-2,4-dione  (cytosol)
   Genes: MGYG000315127_13_34550_35692

41. trans-3-Chloro-2-propene-1-ol:NAD+ oxidoreductase (rxn14054_c0), EC 1.1.1.1
   NAD + trans-3-Chloro-2-propene-1-ol <=> H+ + NADH + 3-Chloroallyl aldehyde  (cytosol)
   Genes: MGYG000315127_13_34550_35692

42. cis-3-Chloro-2-propene-1-ol:NAD+ oxidoreductase (rxn14089_c0), EC 1.1.1.1
   NAD + cis-3-Chloro-2-propene-1-ol <=> H+ + NADH + cis-3-Chloroallyl aldehyde  (cytosol)
   Genes: MGYG000315127_13_34550_35692

43. 3-Butyn-1-al:NAD+ oxidoreductase (rxn33160_c0), EC 1.2.1.3, 1.1.1.70
   H2O + NAD + 3-Butyn-1-al <=> 2 H+ + NADH + 3-Butynoate  (cytosol)
   Genes: MGYG000315127_13_36940_38364